One subsystem of AGORA 1.03 Escherichia coli O157:H7 str. Sakai, a genome-scale metabolic model of Escherichia coli O157:H7 str. Sakai: 21 reactions and 15 genes.

- L-aspartate(1-) + H2O + O2 -> Hydrogen peroxide + Ammonium + Oxaloacetate in the cytosol. L-aspartate oxidase (EC 1.4.3.16, 1.4.3.2), encoded by 386585.9.peg.3595.
- L-aspartate(1-) + Fumarate -> H+ + Iminoaspartate + Succinate in the cytosol. L-aspartate oxidase (EC 1.5.99), no gene assigned.
- Dihydroxyacetone phosphate + Iminoaspartate -> 2 H2O + phosphate + quinolinate(2-) in the cytosol. quinolinate synthase (EC 2.5.1.72), encoded by 386585.9.peg.897.
- 2 H+ + 5-Phospho-alpha-D-ribose 1-diphosphate + quinolinate(2-) -> CO2 + Nicotinate D-ribonucleotide + Diphosphate in the cytosol. Nicotinate-Nucleotide Diphosphorylase (Carboxylating) (EC 2.4.2.19), encoded by 386585.9.peg.211.
- ATP + H+ + Nicotinate D-ribonucleotide -> Deamino-NAD+ + Diphosphate in the cytosol. Nicotinate-Nucleotide Adenylyltransferase (EC 2.7.7.1, 2.7.7.18), encoded by 386585.9.peg.789.
- ATP + Deamino-NAD+ + Ammonium -> AMP + H+ + NAD+ + Diphosphate in the cytosol. NAD synthase (nh3) (EC 6.3.1.5, 6.3.5.1), encoded by 386585.9.peg.2560.
- ATP + Deamino-NAD+ + L-glutamine + H2O -> AMP + L-glutamate(1-) + H+ + NAD+ + Diphosphate in the cytosol. NAD Synthase (Glutamine-Hydrolysing) (EC 6.3.5.1), no gene assigned.
- 5,6-Dimethylbenzimidazole + Nicotinate D-ribonucleotide -> N1-(5-Phospho-alpha-D-ribosyl)-5,6-dimethylbenzimidazole + H+ + Nicotinate in the cytosol. Nicotinate-nucleotide dimethylbenzimidazole phosphoribosyltransferase (EC 2.4.2.21), encoded by 386585.9.peg.2919.
- H+ + Nicotinate + 5-Phospho-alpha-D-ribose 1-diphosphate -> Nicotinate D-ribonucleotide + Diphosphate in the cytosol. NAPRTase (EC 2.4.2.11), encoded by 386585.9.peg.1135.
- H2O + Nicotinate D-ribonucleotide -> Nicotinate D-ribonucleoside + phosphate in the cytosol. Nicotinate D-Ribonucleotide Phosphohydrolase (EC 3.1.3.-, 3.1.3.5), encoded by 386585.9.peg.640.
- H+ + Nicotinate + alpha-D-Ribose 1-phosphate <-> Nicotinate D-ribonucleoside + phosphate in the cytosol. nucleotide phosphatase (EC 2.4.2.1), encoded by 386585.9.peg.5590.
- L-aspartate(1-) + O2 -> Hydrogen peroxide + H+ + Iminoaspartate in the cytosol. L-aspartate oxidase (EC 1.4.3.16), encoded by 386585.9.peg.3595.
- L-aspartate(1-) + FMN -> Reduced FMN + H+ + Iminoaspartate in the cytosol. L-aspartate oxidase, encoded by 386585.9.peg.3595.
- ATP + NAD+ -> ADP + H+ + NADP+ in the cytosol. NAD Kinase (EC 2.7.1.23), encoded by 386585.9.peg.3632.
- dTTP + NAD+ -> dTDP + H+ + NADP+ in the cytosol. NAD kinase (dTTP) (EC 2.7.1.23), encoded by 386585.9.peg.3632.
- ATP + H+ + NMN -> NAD+ + Diphosphate in the cytosol. nicotinamide-nucleotide adenylyltransferase (EC 2.7.7.1, 2.7.7.18), encoded by 386585.9.peg.5595.
- ADP + H+ + NMN -> ATP + N-Ribosylnicotinamide in the cytosol. NMN phosphatase, encoded by 386585.9.peg.5595.
- phosphate + N-Ribosylnicotinamide <-> H+ + Nicotinamide + alpha-D-Ribose 1-phosphate in the cytosol. Purine-Nucleoside Phosphorylase (EC 2.4.2, 2.4.2.1), encoded by 386585.9.peg.5590.
- H2O + Nicotinamide -> Nicotinate + Ammonium in the cytosol. nicotinamidase (EC 3.5.1.19), encoded by 386585.9.peg.2591.
- NAD+ + NADPH <-> NADH + NADP+ in the cytosol. NAD(P) transhydrogenase (B-specific), encoded by (386585.9.peg.2418 and 386585.9.peg.2419) or 386585.9.peg.5115.
- 2 H+ [extracellular space] + NADH [cytosol] + NADP+ [cytosol] -> 2 H+ [cytosol] + NAD+ [cytosol] + NADPH [cytosol]. NAD(P) transhydrogenase (EC 1.6.1.1), encoded by (386585.9.peg.2418 and 386585.9.peg.2419) or 386585.9.peg.5115.

Subsystem: NAD metabolism